Skeletal Muscle ['T1(81414)'] (ACabbia/tissueModels-distance): Transport
Organism: an organism or community that the file does not name
52 reactions and 22 genes.
The model file names no subsystems; reactions are grouped by the subsystem or pathway that their identifiers have in BiGG, VMH, KEGG or MetaCyc, so a group may be only a fragment of its pathway.

1. L-arabinitol transport via passive diffusion (ABTti)
   L-arabinitol [cytoplasm] => L-arabinitol [extracellular space]

2. L-arginine transport via diffusion (extracellular to cytosol) (ARGtiDF)
   L-argininium(1+) [extracellular space] => L-argininium(1+) [cytoplasm]
   Genes: HGNC:11057 or HGNC:11060 or HGNC:11061 or HGNC:14679

3. CoA transporter (COAtm)
   coenzyme A(4-) [cytoplasm] <=> coenzyme A(4-) [mitochondrion]
   Genes: HGNC:10986

4. formate mitochondrial transport (FORt2m)
   formate [mitochondrion] <=> formate [cytoplasm]

5. fatty acid transport via diffusion (HDCEAtr)
   palmitoleate [extracellular space] <=> palmitoleate [cytoplasm]
   Genes: HGNC:10996

6. Isoleucine mitochondrial transport (ILEt5m)
   L-isoleucine [cytoplasm] <=> L-isoleucine [mitochondrion]

7. L-lysine transport via diffusion (extracellular to cytosol) (LYStiDF)
   L-lysinium(1+) [extracellular space] => L-lysinium(1+) [cytoplasm]
   Genes: HGNC:11057 or HGNC:11060 or HGNC:11061 or HGNC:14679

8. ornithine transport via diffusion (extracellular to cytosol) (ORNtiDF)
   ornithine [extracellular space] => ornithine [cytoplasm]
   Genes: HGNC:11057 or HGNC:11060 or HGNC:11061

9. Mitochondrial Carrier (MC) TCDB:2.A.29.2.2 (r0821)
   fumarate(2-) [cytoplasm] + succinate(2-) [mitochondrion] <=> fumarate(2-) [mitochondrion] + succinate(2-) [cytoplasm]

10. transport of succinate by diffusion (SUCCTD)
   succinate(2-) [peroxisome] <=> succinate(2-) [cytoplasm]

11. Free diffusion (r0838)
   ammonium [cytoplasm] <=> ammonium [mitochondrion]

12. Mitochondrial Carrier (MC) TCDB:2.A.29.7.2 (r0913)
   isocitrate(3-) [mitochondrion] + (S)-malate(2-) [cytoplasm] <=> isocitrate(3-) [cytoplasm] + (S)-malate(2-) [mitochondrion]
   Genes: HGNC:10979

13. folate transport by folate receptors (r0963)
   folic acid [extracellular space] => folic acid [cytoplasm]
   Genes: HGNC:3791 or HGNC:3793 or HGNC:3795

14. folate transport via anion exchange (FOLt2le)
   folic acid [extracellular space] + hydroxide ion [cytoplasm] <=> folic acid [cytoplasm] + hydroxide ion [extracellular space]

15. 5-methyltetrahydrofolate transport via anion exchange (5MTHFt2le)
   5-methyltetrahydrofolate(2-) [extracellular space] + hydroxide ion [cytoplasm] <=> 5-methyltetrahydrofolate(2-) [cytoplasm] + hydroxide ion [extracellular space]

16. Postulated transport reaction (r1291)
   propionyl-CoA(4-) [cytoplasm] <=> propionyl-CoA(4-) [mitochondrion]

17. Major Facilitator(MFS) TCDB:2.A.1.4.5 (r2473)
   D-glucopyranose 6-phosphate(2-) [cytoplasm] + hydrogenphosphate [endoplasmic reticulum] => D-glucopyranose 6-phosphate(2-) [endoplasmic reticulum] + hydrogenphosphate [cytoplasm]
   Genes: HGNC:4061

18. transport of palmitoylcoa into peroxisomes (C16txc)
   ATP(4-) [cytoplasm] + water [cytoplasm] + palmitoyl-CoA(4-) [cytoplasm] => ADP(3-) [cytoplasm] + proton [cytoplasm] + hydrogenphosphate [cytoplasm] + palmitoyl-CoA(4-) [peroxisome]
   Genes: HGNC:61

19. transport of acetylcarnitine from peroxisomes to cytosol (C2tcx)
   O-acetyl-L-carnitine [peroxisome] <=> O-acetyl-L-carnitine [cytoplasm]
   Genes: HGNC:1421

20. Mitochondrial Carrier (MC) TCDB:2.A.29.8.3 (r2433)
   O-acetyl-L-carnitine [cytoplasm] + (R)-carnitine [mitochondrion] => O-acetyl-L-carnitine [mitochondrion] + (R)-carnitine [cytoplasm]
   Genes: HGNC:1421

21. Facilitated diffusion (r1001)
   (R)-carnitine [cytoplasm] + O-palmitoleoylcarnitine [mitochondrion] <=> (R)-carnitine [mitochondrion] + O-palmitoleoylcarnitine [cytoplasm]

22. Mitochondrial Carrier (MC) TCDB:2.A.29.8.3 (r2436)
   (R)-carnitine [mitochondrion] + (R)-oleoylcarnitine [cytoplasm] => (R)-carnitine [cytoplasm] + (R)-oleoylcarnitine [mitochondrion]
   Genes: HGNC:1421

23. reversible transport of  L-Carnitine in peroxisome (CRNrtx)
   (R)-carnitine [cytoplasm] <=> (R)-carnitine [peroxisome]

24. transport of hexadecanedioc acid by diffusion (HEXDIACTD)
   hexadecanedioic acid [cytoplasm] <=> hexadecanedioic acid [endoplasmic reticulum]

25. uptake of vaccenic acid by cells (OCT11EFATP)
   ATP(4-) [cytoplasm] + coenzyme A(4-) [cytoplasm] + trans-vaccenate [extracellular space] => AMP(2-) [cytoplasm] + (11E)-octadecenoyl-CoA(4-) [cytoplasm] + diphosphate(3-) [cytoplasm]
   Genes: HGNC:10995 or HGNC:10996 or HGNC:10997 or HGNC:10998 or HGNC:11000

26. folate uptake into the enterocytes (FOLTle)
   folic acid [extracellular space] + proton [extracellular space] => folic acid [cytoplasm] + proton [cytoplasm]
   Genes: HGNC:30521

27. transport of palmitoyl coA into the enterocytes (PMTCOAFABP1tc)
   palmitoyl-CoA(4-) [cytoplasm] <=> palmitoyl-CoA(4-) [endoplasmic reticulum]
   Genes: HGNC:3555

28. TAGHSTDe
   triglyceride [cytoplasm] => triglyceride [extracellular space]

29. transport of DHAP into cytosol (DHAPtc)
   glycerone phosphate(2-) [mitochondrion] => glycerone phosphate(2-) [cytoplasm]

30. transport of ferrous iron into blood (FE3MTP1)
   iron(3+) [cytoplasm] => iron(3+) [extracellular space]
   Genes: HGNC:10909

31. glycerol-3-phopshate transport, cytoplasm (GLYC3Ptmc)
   sn-glycerol 3-phosphate(2-) [mitochondrion] <=> sn-glycerol 3-phosphate(2-) [cytoplasm]

32. glycerol 3-phosphate transport (glyc3pte)
   sn-glycerol 3-phosphate(2-) [extracellular space] <=> sn-glycerol 3-phosphate(2-) [cytoplasm]

33. difussion of glycerol accross the brush border membrane (GLYCTDle)
   glycerol [extracellular space] <=> glycerol [cytoplasm]

34. KHte
   proton [cytoplasm] + potassium(1+) [extracellular space] <=> proton [extracellular space] + potassium(1+) [cytoplasm]

35. release of heme into the blood (PHEMEe)
   ferroheme b [cytoplasm] => ferroheme b [extracellular space]

36. diffusion of putriscine into the endothelial cells (PTCRTD)
   1,4-butanediammonium [extracellular space] <=> 1,4-butanediammonium [cytoplasm]

37. SPMTDe
   spermidine(3+) [extracellular space] <=> spermidine(3+) [cytoplasm]

38. dCMP transport (dcmpt)
   dCMP(2-) [extracellular space] <=> dCMP(2-) [cytoplasm]

39. arachidate transport (ARACHFATPtc)
   arachidate [extracellular space] + ATP(4-) [cytoplasm] + coenzyme A(4-) [cytoplasm] => AMP(2-) [cytoplasm] + icosanoyl-CoA [cytoplasm] + diphosphate(3-) [cytoplasm]
   Genes: HGNC:10995 or HGNC:10996 or HGNC:10997 or HGNC:10998

40. cysteine transport by SNAT4 (CYSSNAT4te)
   L-cysteine [extracellular space] + sodium(1+) [extracellular space] <=> L-cysteine [cytoplasm] + sodium(1+) [cytoplasm]
   Genes: HGNC:14679

41. methionine transport by B0AT2 (METB0AT2tc)
   L-methionine [extracellular space] + sodium(1+) [extracellular space] <=> L-methionine [cytoplasm] + sodium(1+) [cytoplasm]
   Genes: HGNC:14679

42. hexadecanoate transport by FAT (HDCAFAPMtc)
   palmitate [extracellular space] => palmitate [cytoplasm]
   Genes: HGNC:1663 or HGNC:4433

43. lignocerate transport by FAT (LGNCFATtc)
   lignocerate [extracellular space] => lignocerate [cytoplasm]
   Genes: HGNC:1663 or HGNC:4433

44. octadecanoate tranport by FAT (OCDCAFAPMtc)
   stearate [extracellular space] => stearate [cytoplasm]
   Genes: HGNC:1663 or HGNC:4433

45. stearate transport (OCDCAFATPtc)
   ATP(4-) [cytoplasm] + coenzyme A(4-) [cytoplasm] + stearate [extracellular space] => AMP(2-) [cytoplasm] + diphosphate(3-) [cytoplasm] + stearoyl-CoA(4-) [cytoplasm]
   Genes: HGNC:10995 or HGNC:10996 or HGNC:10997 or HGNC:10998 or HGNC:11000

46. octadecenoate transport (OCDCEAFATPtc)
   ATP(4-) [cytoplasm] + coenzyme A(4-) [cytoplasm] + oleate [extracellular space] => AMP(2-) [cytoplasm] + oleoyl-CoA(4-) [cytoplasm] + diphosphate(3-) [cytoplasm]
   Genes: HGNC:10995 or HGNC:10998

47. myristate transport (TTDCAFATPtc)
   ATP(4-) [cytoplasm] + coenzyme A(4-) [cytoplasm] + myristate [extracellular space] => AMP(2-) [cytoplasm] + diphosphate(3-) [cytoplasm] + myristoyl-CoA(4-) [cytoplasm]
   Genes: HGNC:10996 or HGNC:10997 or HGNC:10998

48. H2O2itr
   hydrogen peroxide [endoplasmic reticulum] <=> hydrogen peroxide [cytoplasm]

49. hexanoate transport via diffusion (HXt)
   hexanoate [extracellular space] <=> hexanoate [cytoplasm]

50. C160 transport into the mitochondria (C60CRNt)
   O-hexanoylcarnitine [cytoplasm] => O-hexanoylcarnitine [mitochondrion]
   Genes: HGNC:1421

51. C160 transport into the mitochondria (C100CRNt)
   O-decanoylcarnitine [cytoplasm] => O-decanoylcarnitine [mitochondrion]
   Genes: HGNC:1421

52. transport into the mitochondria (carnitine) (C120CRNt)
   O-lauroyl-L-carnitine [cytoplasm] => O-lauroyl-L-carnitine [mitochondrion]
   Genes: HGNC:1421